ubiquinol-8 biosynthesis (prokaryotic) in Edwardsiella ictaluri
Subsystem of Edwardsiella_ictaluri_Metacyc (JunGeng/Microbiota-D3), a genome-scale metabolic model of Edwardsiella ictaluri. It holds 8 reactions and 7 genes.

1. 4-hydroxybenzoate octaprenyltransferase (4OHBENZOATE-OCTAPRENYLTRANSFER-RXN), EC 2.5.1.39
   4-Hydroxybenzoate + all-trans-octaprenyl diphosphate → 3-octaprenyl-4-hydroxybenzoate + diphosphate  (system)
   Genes: WP_015869675.1

2. 3-octaprenyl-4-hydroxybenzoate decarboxylase (3-OCTAPRENYL-4-OHBENZOATE-DECARBOX-RXN), EC 4.1.1.98
   3-octaprenyl-4-hydroxybenzoate + H+ → 2-octaprenylphenol + CO2  (system)
   Genes: ubiD [WP_015869621.1]

3. 2-octaprenylphenol 6-hydroxylase;2-octaprenylphenol hydroxylase (2-OCTAPRENYLPHENOL-HYDROX-RXN), EC 1.14.13.240
   2-octaprenylphenol + NADPH + oxygen + H+ → 3-(all-trans-octaprenyl)benzene-1,2-diol + NADP+ + H2O  (system)
   Genes: ubiI [WP_015872566.1]

4. 2-octaprenyl-6-hydroxyphenol methylase (2-OCTAPRENYL-6-OHPHENOL-METHY-RXN), EC 2.1.1.222
   3-(all-trans-octaprenyl)benzene-1,2-diol + S-Adenosyl-L-methionine → 2-methoxy-6-(all-trans-octaprenyl)phenol + S-adenosyl-L-homocysteine + H+  (system)
   Genes: ubiG [WP_015871907.1]

5. 2-methoxy-6-(all-trans-octaprenyl)phenol 4-hydroxylase;2-octaprenyl-6-methoxyphenol hydroxylase (2-OCTAPRENYL-6-METHOXYPHENOL-HYDROX-RXN)
   2-methoxy-6-(all-trans-octaprenyl)phenol + NADPH + oxygen + H+ → NADP+ + 2-methoxy-6-all trans-octaprenyl-1,4-benzoquinol + H2O  (system)
   Genes: ubiH [WP_015872567.1]

6. 2-octaprenyl-6-methoxy-1,4-benzoquinone methylase (2-OCTAPRENYL-METHOXY-BENZOQ-METH-RXN), EC 2.1.1.201
   2-methoxy-6-all trans-octaprenyl-1,4-benzoquinol + S-Adenosyl-L-methionine → S-adenosyl-L-homocysteine + 6-methoxy-3-methyl-2-all-trans-octaprenyl-1,4-benzoquinol + H+  (system)
   Genes: ubiE [WP_015869611.1]

7. 2-octaprenyl-3-methyl-6-methoxy-1,4-benzoquinol hydroxylase;5-demethoxyubiquinol-8 5-hydroxylase (OCTAPRENYL-METHYL-METHOXY-BENZOQ-OH-RXN), EC 1.14.99.60
   A(H2) + 6-methoxy-3-methyl-2-all-trans-octaprenyl-1,4-benzoquinol + oxygen → an oxidized electron carrier + 3-demethylubiquinol-8 + H2O  (system)
   Genes: ubiF [WP_015872170.1]

8. 3-demethylubiquinone-8 3-O-methyltransferase (DHHB-METHYLTRANSFER-RXN), EC 2.1.1.64
   3-demethylubiquinol-8 + S-Adenosyl-L-methionine → S-adenosyl-L-homocysteine + ubiquinol-8 + H+  (system)
   Genes: ubiG [WP_015871907.1]